One subsystem of 412418.11 (emmamglass/PATHGENN), a genome-scale metabolic model of Borrelia recurrentis A1: 6 reactions and 4 genes.
The model file names no subsystems; reactions are grouped by the subsystem or pathway that their identifiers have in BiGG, VMH, KEGG or MetaCyc, so a group may be only a fragment of its pathway.
Identifiers like lagg:B0E33_10030 are KEGG genes, often of other species, which seem to stand in for this genome's matching genes.

1. 4-Guanidinobutanamide amidohydrolase, EC 3.5.1.4
   4-Guanidinobutanamide + H2O -> 4-Guanidinobutanoate + NH3  (cytosol)
   Genes: lagg:B0E33_10030

2. Carbamoyl-phosphate:L-ornithine carbamoyltransferase, EC 2.1.3.3
   Ornithine + Carbamoylphosphate -> Citrulline + Phosphate + H+  (cytosol)
   Genes: bre:BRE_853

3. Urea-1-carboxylate amidohydrolase, EC 3.5.1.54
   Allophanate + H2O + 3 H+ -> 2 CO2 + 2 NH3  (cytosol)
   Genes: ndp:E2C04_14660

4. ARGININE-DEIMINASE-RXN, EC 3.5.3.6
   L-Arginine + H2O -> NH3 + Citrulline  (cytosol)
   Genes: bre:BRE_852

5. L-Ornithine:2-oxo-acid aminotransferase, EC 2.6.1.13
   2-Oxoglutarate + Ornithine <-> L-Glutamate5-semialdehyde + L-Glutamate  (cytosol)

6. Proline dehydrogenase, EC 1.5.99.8
   FAD + L-Proline <-> 1-Pyrroline-5-carboxylate + H+ + FADH2  (cytosol)

Subsystem: Arginine and proline metabolism